# Galactose Metabolism (SMP0404710)

Organism: Bacteroides oleiciplenus YIT 12058
Category: Metabolite Pathway / Metabolic
Propagated by homology from SMP0000841

## Description
Galactose can be synthesized through two pathways: melibiose degradation involving an alpha galactosidase and lactose degradation involving a beta galactosidase. Melibiose is first transported inside the cell through the melibiose:Li+/Na+/H+ symporter. Once inside the cell, melibiose is degraded through alpha galactosidase into an alpha-D-galactose and a beta-D-glucose. The beta-D-glucose is phosphorylated by a glucokinase to produce a beta-D-glucose-6-phosphate which can spontaneously be turned into a alpha D glucose 6 phosphate. This alpha D-glucose-6-phosphate is metabolized into a glucose -1-phosphate through a phosphoglucomutase-1. The glucose -1-phosphate is transformed into a uridine diphosphate glucose through UTP--glucose-1-phosphate uridylyltransferase. The product, uridine diphosphate glucose, can undergo a reversible reaction in which it can be turned into uridine diphosphategalactose through an UDP-glucose 4-epimerase. Galactose can also be produced by lactose degradation involving a lactose permease to uptake lactose from the environment and a beta-galactosidase to turn lactose into Beta-D-galactose. Beta-D-galactose can also be uptaken from the environment through a galactose proton symporter. Galactose is degraded through the following process: Beta-D-galactose is introduced into the cytoplasm through a galactose proton symporter, or it can be synthesized from an alpha lactose that is introduced into the cytoplasm through a lactose permease. Alpha lactose interacts with water through a beta-galactosidase resulting in a beta-D-glucose and beta-D-galactose. Beta-D-galactose is isomerized into D-galactose. D-Galactose undergoes phosphorylation through a galactokinase, hence producing galactose 1 phosphate. On the other side of the pathway, a gluose-1-phosphate (product of the interaction of alpha-D-glucose 6-phosphate with a phosphoglucomutase resulting in a alpha-D-glucose-1-phosphate, an isomer of Glucose 1-phosphate, or an isomer of Beta-D-glucose 1-phosphate) interacts with UTP and a hydrogen ion in order to produce a uridine diphosphate glucose. This is followed by the interaction of galactose-1-phosphate with an established amount of uridine diphosphate glucose through a galactose-1-phosphate uridylyltransferase, which in turn output a glucose-1-phosphate and a uridine diphosphate galactose. The glucose -1-phosphate is transformed into a uridine diphosphate glucose through UTP--glucose-1-phosphate uridylyltransferase. The product, uridine diphosphate glucose, can undergo a reversible reaction in which it can be turned into uridine diphosphategalactose through an UDP-glucose 4-epimerase, and so the cycle can keep going as long as more lactose or galactose is imported into the cell